reductive TCA cycle II in an organism or community that the file does not name
Subsystem of output_orthofinder_from_LF82 (PaulineGHG/aucomana), a genome-scale metabolic model of an organism or community that the file does not name. It holds 6 reactions and 11 genes.

1. aconitate hydratase 2
   citrate ⇌ cis-aconitate + H2O  (cytosol)
   Genes: (UTI89_C1547) or (UTI89_C0131)

2. cis-aconitate hydratase
   cis-aconitate + H2O ⇌ D-threo-isocitrate  (cytosol)
   Genes: (UTI89_C1547) or (UTI89_C0131)

3. Fumarate hydratase class II
   (S)-malate ⇌ H2O + fumarate  (cytosol)
   Genes: (UTI89_C4715) or (UTI89_C1799) or (UTI89_C1800)

4. Fumarate reductase
   a menaquinol + fumarate ⇌ a menaquinone + succinate  (cytosol)
   Genes: (UTI89_C4751) or (UTI89_C4753) or (UTI89_C4752) or (UTI89_C4754)

5. Succinyl-CoA ligase [adP-forming] subunit alpha
   succinate + CoA + ATP ⇌ succinyl-CoA + ADP + phosphate  (cytosol)
   Genes: UTI89_C0724

6. Malate dehydrogenase
   (S)-malate + NAD+ ⇌ oxaloacetate + NADH + H+  (cytosol)
   Genes: UTI89_C3667